Biosynthesis of secondary metabolites - Providencia stuartii BE2467 (part 2 of 3)
KEGG pathway psta01110
Organism: Providencia stuartii BE2467 (Prokaryotes > Bacteria > Enterobacteria > Providencia)
Projected from a reference pathway through KEGG orthologs, so not all of it need apply to this organism.
Only part of this genome's gene assignments is listed here.

Leucine biosynthesis, 2-oxoisovalerate => 2-oxoisocaproate (module M00432, complete in this genome):
3. (2R,3S)-3-Isopropylmalate => 4-Methyl-2-oxopentanoate. (2R,3S)-3-Isopropylmalate + NAD+ <=> (2S)-2-Isopropyl-3-oxosuccinate + NADH + H+ (R04426, EC 1.1.1.85). Catalysed by 3-isopropylmalate dehydrogenase: BGK56_07180. Then: 4-Methyl-2-oxopentanoate + CO2 <=> (2S)-2-Isopropyl-3-oxosuccinate (R01652). Non-enzymatic.

Phenylalanine biosynthesis, chorismate => phenylpyruvate => phenylalanine (module M00024, complete in this genome):
1. Chorismate <=> Prephenate (R01715, EC 5.4.99.5). Catalysed by chorismate mutase / prephenate dehydratase: BGK56_08605; chorismate mutase / prephenate dehydrogenase: tyrA (BGK56_08615).
2. Prephenate <=> Phenylpyruvate. Prephenate <=> Phenylpyruvate + H2O + CO2 (R01373, EC 4.2.1.51). Catalysed by chorismate mutase / prephenate dehydratase: BGK56_08605.
3. Phenylpyruvate <=> L-Phenylalanine. L-Phenylalanine + 2-Oxoglutarate <=> Phenylpyruvate + L-Glutamate (R00694, EC 2.6.1.1, 2.6.1.57, 2.6.1.9). Catalysed by aspartate aminotransferase: BGK56_19550; histidinol-phosphate aminotransferase: BGK56_04310, BGK56_19130; aromatic-amino-acid transaminase: BGK56_11000.

Cysteine biosynthesis, serine => cysteine (module M00021, complete in this genome):
1. L-Serine <=> O-Acetyl-L-serine. L-Serine + Acetyl-CoA <=> O-Acetyl-L-serine + CoA (R00586, EC 2.3.1.30). Catalysed by serine O-acetyltransferase: BGK56_13810.
2. O-Acetyl-L-serine + Hydrogen sulfide <=> L-Cysteine. O-Acetyl-L-serine + Hydrogen sulfide <=> L-Cysteine + Acetate (R00897, EC 2.5.1.47). Catalysed by cysteine synthase: BGK56_06200.

C10-C20 isoprenoid biosynthesis, bacteria (module M00364, complete in this genome):
1. Dimethylallyl diphosphate + Isopentenyl diphosphate <=> Geranyl diphosphate. Dimethylallyl diphosphate + Isopentenyl diphosphate <=> Diphosphate + Geranyl diphosphate (R01658, EC 2.5.1.1). Catalysed by farnesyl diphosphate synthase: BGK56_09950.
2. Geranyl diphosphate + Isopentenyl diphosphate <=> trans,trans-Farnesyl diphosphate. Geranyl diphosphate + Isopentenyl diphosphate <=> Diphosphate + trans,trans-Farnesyl diphosphate (R02003, EC 2.5.1.10). Catalysed by farnesyl diphosphate synthase: BGK56_09950.
3. trans,trans-Farnesyl diphosphate + Isopentenyl diphosphate <=> Geranylgeranyl diphosphate. Reaction R02061.

Ubiquinone biosynthesis, O2-independent, prokaryotes, chorismate (+ polyprenyl-PP) => ubiquinol (module M00989, partly present):
1. Chorismate <=> 4-Hydroxybenzoate. Reaction R01302 (BGK56_11425), as in step 1 of module M00117.
2. 4-Hydroxybenzoate + all-trans-Polyprenyl diphosphate <=> 4-Hydroxy-3-polyprenylbenzoate. Reaction R05000 (BGK56_11420), as in step 2 of module M00117.
3. 4-Hydroxy-3-polyprenylbenzoate <=> 2-Polyprenylphenol. Reaction R04985 (BGK56_10810, BGK56_05820), as in step 3 of module M00117.
4. 2-Polyprenylphenol <=> 2-Polyprenyl-6-hydroxyphenol. 2-Polyprenylphenol + Prephenate + Acceptor <=> 2-Polyprenyl-6-hydroxyphenol + Phenylpyruvate + CO2 + Reduced acceptor (R13439, EC 1.97.1.15). Catalysed by 2-(all-trans-polyprenyl)phenol 6-hydroxylase (prephenate) UbiU: BGK56_15215; 2-(all-trans-polyprenyl)phenol 6-hydroxylase (prephenate) UbiV: BGK56_15210.
5. 2-Polyprenyl-6-hydroxyphenol <=> 2-Polyprenyl-6-methoxyphenol. Reaction R08769 (BGK56_05590), as in step 5 of module M00117.
6. 2-Polyprenyl-6-methoxyphenol <=> 2-Methoxy-6-all-trans-polyprenyl-1,4-benzoquinol. 2-Polyprenyl-6-methoxyphenol + Prephenate + Acceptor <=> 2-Methoxy-6-all-trans-polyprenyl-1,4-benzoquinol + Phenylpyruvate + CO2 + Reduced acceptor (R13440, EC 1.97.1.15). Catalysed by 2-(all-trans-polyprenyl)phenol 6-hydroxylase (prephenate) UbiU: BGK56_15215; 2-(all-trans-polyprenyl)phenol 6-hydroxylase (prephenate) UbiV: BGK56_15210.
7. 2-Methoxy-6-all-trans-polyprenyl-1,4-benzoquinol <=> 5-Methoxy-2-methyl-3-(all-trans-polyprenyl)benzene-1,4-diol. Reaction R09737 (BGK56_10850), as in step 7 of module M00117.
8. 5-Methoxy-2-methyl-3-(all-trans-polyprenyl)benzene-1,4-diol <=> 3-Demethylubiquinol. 5-Methoxy-2-methyl-3-(all-trans-polyprenyl)benzene-1,4-diol + Prephenate + Acceptor <=> 3-Demethylubiquinol + Phenylpyruvate + CO2 + Reduced acceptor (R13441, EC 1.97.1.15). Catalysed by 2-(all-trans-polyprenyl)phenol 6-hydroxylase (prephenate) UbiU: BGK56_15215; 2-(all-trans-polyprenyl)phenol 6-hydroxylase (prephenate) UbiV: BGK56_15210.
9. 3-Demethylubiquinol <=> Ubiquinol. Reaction R12657 (BGK56_05590), as in step 9 of module M00117.

Lysine biosynthesis, DAP aminotransferase pathway, aspartate => lysine (module M00527, partly present):
1. L-Aspartate <=> 4-Phospho-L-aspartate. Reaction R00480 (BGK56_11435, BGK56_10360, BGK56_14085), as in step 1 of module M00018.
2. 4-Phospho-L-aspartate <=> L-Aspartate 4-semialdehyde. Reaction R02291 (BGK56_13430), as in step 2 of module M00018.
3. L-Aspartate 4-semialdehyde <=> (2S,4S)-4-Hydroxy-2,3,4,5-tetrahydrodipicolinate. L-Aspartate 4-semialdehyde + Pyruvate <=> (2S,4S)-4-Hydroxy-2,3,4,5-tetrahydrodipicolinate + H2O (R10147, EC 4.3.3.7). Catalysed by 4-hydroxy-tetrahydrodipicolinate synthase: BGK56_04110.
4. (2S,4S)-4-Hydroxy-2,3,4,5-tetrahydrodipicolinate <=> 2,3,4,5-Tetrahydrodipicolinate. 2,3,4,5-Tetrahydrodipicolinate + NAD+ + H2O <=> (2S,4S)-4-Hydroxy-2,3,4,5-tetrahydrodipicolinate + NADH + H+ (R04198, EC 1.17.1.8). Catalysed by 4-hydroxy-tetrahydrodipicolinate reductase: BGK56_10160. Alternatively: 2,3,4,5-Tetrahydrodipicolinate + NADP+ + H2O <=> (2S,4S)-4-Hydroxy-2,3,4,5-tetrahydrodipicolinate + NADPH + H+ (R04199, EC 1.17.1.8). Catalysed by 4-hydroxy-tetrahydrodipicolinate reductase: BGK56_10160.
5. 2,3,4,5-Tetrahydrodipicolinate <=> LL-2,6-Diaminoheptanedioate. Reaction R07613.
6. LL-2,6-Diaminoheptanedioate <=> meso-2,6-Diaminoheptanedioate (R02735, EC 5.1.1.7). Catalysed by diaminopimelate epimerase: BGK56_14695.
7. meso-2,6-Diaminoheptanedioate <=> L-Lysine. meso-2,6-Diaminoheptanedioate <=> L-Lysine + CO2 (R00451, EC 4.1.1.20). Catalysed by diaminopimelate decarboxylase: BGK56_08845, BGK56_13335.

Shikimate pathway, phosphoenolpyruvate + erythrose-4P => chorismate (module M00022, partly present):
1. Phosphoenolpyruvate + D-Erythrose 4-phosphate <=> 2-Dehydro-3-deoxy-D-arabino-heptonate 7-phosphate. Phosphoenolpyruvate + D-Erythrose 4-phosphate + H2O <=> 2-Dehydro-3-deoxy-D-arabino-heptonate 7-phosphate + Orthophosphate (R01826, EC 2.5.1.54). Catalysed by 3-deoxy-7-phosphoheptulonate synthase: BGK56_01510, BGK56_08620, BGK56_18675.
2. 2-Dehydro-3-deoxy-D-arabino-heptonate 7-phosphate <=> 3-Dehydroquinate. 2-Dehydro-3-deoxy-D-arabino-heptonate 7-phosphate <=> 3-Dehydroquinate + Orthophosphate (R03083, EC 4.2.3.4). Catalysed by 3-dehydroquinate synthase: BGK56_13045.
3. 3-Dehydroquinate <=> 3-Dehydroshikimate. 3-Dehydroquinate <=> 3-Dehydroshikimate + H2O (R03084, EC 4.2.1.10). Catalysed by 3-dehydroquinate dehydratase II: BGK56_16285.
4. 3-Dehydroshikimate <=> Shikimate. Reaction R02413.
5. Shikimate <=> Shikimate 3-phosphate. ATP + Shikimate <=> ADP + Shikimate 3-phosphate (R02412, EC 2.7.1.71). Catalysed by shikimate kinase: BGK56_08725, BGK56_13040.
6. Shikimate 3-phosphate <=> 5-O-(1-Carboxyvinyl)-3-phosphoshikimate. Phosphoenolpyruvate + Shikimate 3-phosphate <=> Orthophosphate + 5-O-(1-Carboxyvinyl)-3-phosphoshikimate (R03460, EC 2.5.1.19). Catalysed by 3-phosphoshikimate 1-carboxyvinyltransferase: BGK56_19455.
7. 5-O-(1-Carboxyvinyl)-3-phosphoshikimate <=> Chorismate. Reaction R01714.

Ornithine-ammonia cycle (module M00978, partly present):
1. Ammonia <=> L-Glutamine. ATP + L-Glutamate + Ammonia <=> ADP + Orthophosphate + L-Glutamine (R00253, EC 6.3.1.2). Catalysed by glutamine synthetase: BGK56_12140.
2. L-Glutamine <=> Carbamoyl phosphate. 2 ATP + L-Glutamine + HCO3- + H2O <=> 2 ADP + Orthophosphate + L-Glutamate + Carbamoyl phosphate (R00575, EC 6.3.5.5). Catalysed by carbamoyl-phosphate synthase large subunit: BGK56_10150; carbamoyl-phosphate synthase small subunit: BGK56_10155.
3. Carbamoyl phosphate <=> L-Citrulline. Carbamoyl phosphate + L-Ornithine <=> Orthophosphate + L-Citrulline (R01398, EC 2.1.3.3). Catalysed by ornithine carbamoyltransferase: BGK56_15350.
4. L-Citrulline <=> N-(L-Arginino)succinate. ATP + L-Citrulline + L-Aspartate <=> AMP + Diphosphate + N-(L-Arginino)succinate (R01954, EC 6.3.4.5). Catalysed by argininosuccinate synthase: BGK56_14125.
5. N-(L-Arginino)succinate <=> L-Arginine. N-(L-Arginino)succinate <=> Fumarate + L-Arginine (R01086, EC 4.3.2.1). Catalysed by argininosuccinate lyase: BGK56_14130.
6. L-Arginine <=> CO2 + Ammonia. Reaction R13308.

Trehalose biosynthesis, D-glucose-1P => trehalose (module M00565, partly present):
1. D-Glucose 1-phosphate <=> ADP-glucose. ATP + D-Glucose 1-phosphate <=> Diphosphate + ADP-glucose (R00948, EC 2.7.7.27). Catalysed by glucose-1-phosphate adenylyltransferase: BGK56_07425.
2. ADP-glucose <=> Amylose. ADP-glucose + Amylose <=> ADP + Amylose (R02421, EC 2.4.1.21). Catalysed by starch synthase: BGK56_12455.
3. Amylose <=> Starch (R02110, EC 2.4.1.18). Catalysed by 1,4-alpha-glucan branching enzyme: BGK56_12450.
4. Starch <=> Maltodextrin. Reaction R11261.
5. Maltodextrin <=> 1-alpha-D-[(1->4)-alpha-D-Glucosyl](n-1)-alpha-D-glucopyranoside. Reaction R01824.
6. 1-alpha-D-[(1->4)-alpha-D-Glucosyl](n-1)-alpha-D-glucopyranoside <=> alpha,alpha-Trehalose. Reaction R11256.

dTDP-L-Rha biosynthesis, Glc-1P => dTDP-L-Rha (module M00793, partly present):
1. D-Glucose 1-phosphate <=> dTDP-glucose. dTTP + D-Glucose 1-phosphate <=> Diphosphate + dTDP-glucose (R02328, EC 2.7.7.24). Catalysed by glucose-1-phosphate thymidylyltransferase: BGK56_14595.
2. dTDP-glucose <=> dTDP-4-oxo-6-deoxy-D-glucose. dTDP-glucose <=> dTDP-4-oxo-6-deoxy-D-glucose + H2O (R06513, EC 4.2.1.46). Catalysed by dTDP-glucose 4,6-dehydratase: BGK56_14590.
3. dTDP-4-oxo-6-deoxy-D-glucose <=> dTDP-4-dehydro-beta-L-rhamnose. Reaction R06514.
4. dTDP-4-dehydro-beta-L-rhamnose <=> dTDP-L-rhamnose. Reaction R02777.

Further reactions:
3-Oxo-OPC8-CoA <=> OPC6-CoA. OPC6-CoA + Acetyl-CoA <=> CoA + 3-Oxo-OPC8-CoA (R07891, EC 2.3.1.16). Catalysed by acetyl-CoA acyltransferase: BGK56_06000, fadA (BGK56_10800).
3-Oxo-OPC6-CoA <=> OPC4-CoA. OPC4-CoA + Acetyl-CoA <=> CoA + 3-Oxo-OPC6-CoA (R07895, EC 2.3.1.16). Catalysed by acetyl-CoA acyltransferase: BGK56_06000, fadA.
3-Oxo-OPC4-CoA <=> (+)-7-Isojasmonic acid CoA. (+)-7-Isojasmonic acid CoA + Acetyl-CoA <=> CoA + 3-Oxo-OPC4-CoA (R07899, EC 2.3.1.16). Catalysed by acetyl-CoA acyltransferase: BGK56_06000, fadA.
Acetyl-CoA <=> Acetoacetyl-CoA. 2 Acetyl-CoA <=> CoA + Acetoacetyl-CoA (R00238, EC 2.3.1.16). Catalysed by acetyl-CoA acyltransferase: BGK56_06000, fadA.
trans-Anhydromevalonate 5-phosphate <=> Isopentenyl phosphate. trans-Anhydromevalonate 5-phosphate <=> Isopentenyl phosphate + CO2 (R12895, EC 4.1.1.126). Catalysed by flavin prenyltransferase: BGK56_05820.
2-Phosphoglycolate <=> Glycolate. 2-Phosphoglycolate + H2O <=> Glycolate + Orthophosphate (R01334, EC 3.1.3.18). Catalysed by phosphoglycolate phosphatase: BGK56_13065.
Hydrogen peroxide <=> Oxygen. 2 Hydrogen peroxide <=> Oxygen + 2 H2O (R00009, EC 1.11.1.6). Catalysed by catalase: BGK56_05625.
Glycine <=> L-Serine. 5,10-Methylenetetrahydrofolate + Glycine + H2O <=> Tetrahydrofolate + L-Serine (R00945, EC 2.1.2.1). Catalysed by glycine hydroxymethyltransferase: BGK56_06395.
Hydroxypyruvate <=> D-Glycerate. D-Glycerate + NAD+ <=> Hydroxypyruvate + NADH + H+ (R01388, EC 1.1.1.81). Catalysed by glyoxylate/hydroxypyruvate reductase: ghrA (BGK56_02150).
Hydroxypyruvate <=> D-Glycerate. D-Glycerate + NADP+ <=> Hydroxypyruvate + NADPH + H+ (R01392, EC 1.1.1.79, 1.1.1.81). Catalysed by glyoxylate/hydroxypyruvate reductase: ghrA.
Glycine <=> Ammonia. Glycine + Tetrahydrofolate + NAD+ <=> 5,10-Methylenetetrahydrofolate + Ammonia + CO2 + NADH + H+ (R01221, EC 1.4.1.27). Catalysed by glycine cleavage system P protein (glycine dehydrogenase): BGK56_06830; dihydrolipoyl dehydrogenase: BGK56_06990; glycine cleavage system T protein (aminomethyltransferase): gcvT (BGK56_06840).
D-Fructose 6-phosphate <=> D-Mannose 6-phosphate. D-Mannose 6-phosphate <=> D-Fructose 6-phosphate (R00772, EC 5.3.1.8). Catalysed by mannose-6-phosphate isomerase: BGK56_03310.
Indoleglycerol phosphate <=> Indole. Indoleglycerol phosphate <=> Indole + D-Glyceraldehyde 3-phosphate (R02340, EC 4.2.1.20). Catalysed by tryptophan synthase alpha chain: BGK56_03515; tryptophan synthase beta chain: BGK56_03510.
L-Methionine <=> S-Adenosyl-L-methionine. Orthophosphate + Diphosphate + S-Adenosyl-L-methionine <=> ATP + L-Methionine + H2O (R00177, EC 2.5.1.6). Catalysed by S-adenosylmethionine synthetase: BGK56_07240.
Prephenate <=> L-Arogenate. Oxaloacetate + L-Arogenate <=> L-Aspartate + Prephenate (R01731, EC 2.6.1.57). Catalysed by aromatic-amino-acid transaminase: BGK56_11000.
L-Arogenate <=> L-Phenylalanine. L-Arogenate <=> L-Phenylalanine + H2O + CO2 (R00691, EC 4.2.1.51). Catalysed by chorismate mutase / prephenate dehydratase: BGK56_08605.
L-Glutamate + L-Cysteine => gamma-L-Glutamyl-L-cysteine. ATP + L-Glutamate + L-Cysteine <=> ADP + Orthophosphate + gamma-L-Glutamyl-L-cysteine (R00894, EC 6.3.2.2). Catalysed by glutamate---cysteine ligase: BGK56_08665.
trans,trans-Farnesyl diphosphate <=> di-trans,poly-cis-Undecaprenyl diphosphate. trans,trans-Farnesyl diphosphate + 8 Isopentenyl diphosphate <=> di-trans,poly-cis-Undecaprenyl diphosphate + 8 Diphosphate (R06447, EC 2.5.1.31). Catalysed by undecaprenyl diphosphate synthase: BGK56_17845.
trans,trans-Farnesyl diphosphate <=> all-trans-Octaprenyl diphosphate. trans,trans-Farnesyl diphosphate + 5 Isopentenyl diphosphate <=> all-trans-Octaprenyl diphosphate + 5 Diphosphate (R09248, EC 2.5.1.90). Catalysed by octaprenyl-diphosphate synthase: BGK56_15050.
Acyl-carrier protein + Malonyl-CoA <=> Malonyl-[acyl-carrier protein]. Malonyl-CoA + Acyl-carrier protein <=> CoA + Malonyl-[acyl-carrier protein] (R01626, EC 2.3.1.39). Catalysed by [acyl-carrier-protein] S-malonyltransferase: BGK56_05010.
Acetyl-CoA <=> Malonyl-CoA. ATP + Acetyl-CoA + HCO3- <=> ADP + Orthophosphate + Malonyl-CoA (R00742, EC 6.4.1.2). Catalysed by acetyl-CoA carboxylase, biotin carboxylase subunit: BGK56_16275; acetyl-CoA carboxylase carboxyl transferase subunit alpha: BGK56_02675, BGK56_17900; acetyl-CoA carboxylase carboxyl transferase subunit beta: BGK56_05850; acetyl-CoA carboxylase biotin carboxyl carrier protein: BGK56_16280; acetyl-CoA/propionyl-CoA/long-chain acyl-CoA carboxylase, biotin carboxylase, biotin carboxyl carrier protein: BGK56_05335.
Acetate <=> Acetyl-CoA. ATP + Acetate + CoA <=> AMP + Diphosphate + Acetyl-CoA (R00235, EC 6.2.1.1). Catalysed by acetyl-CoA synthetase: BGK56_13135.
Propanoyl-CoA + Acetyl-CoA <=> 2-Methylacetoacetyl-CoA. Propanoyl-CoA + Acetyl-CoA <=> CoA + 2-Methylacetoacetyl-CoA (R00927, EC 2.3.1.16). Catalysed by acetyl-CoA acyltransferase: BGK56_06000, fadA.
Malonyl-CoA <=> Dodecanoyl-[acyl-carrier protein]. Malonyl-CoA + Acetyl-CoA <=> Dodecanoyl-[acyl-carrier protein] (R11671). Catalysed by 3-oxoacyl-[acyl-carrier protein] reductase: BGK56_04860, fabG (BGK56_05005), BGK56_11880, BGK56_12930, BGK56_13075; enoyl-[acyl-carrier protein] reductase I: BGK56_01705; [acyl-carrier-protein] S-malonyltransferase: BGK56_05010.
L-Aspartate <=> Oxaloacetate. L-Aspartate + 2-Oxoglutarate <=> Oxaloacetate + L-Glutamate (R00355, EC 2.6.1.1). Catalysed by aspartate aminotransferase: BGK56_19550.
Oxaloacetate <=> Phosphoenolpyruvate. ATP + Oxaloacetate <=> ADP + Phosphoenolpyruvate + CO2 (R00341, EC 4.1.1.49). Catalysed by phosphoenolpyruvate carboxykinase (ATP): BGK56_12990.
Phosphoenolpyruvate + Glycerone <=> Pyruvate + Glycerone phosphate (R01012, EC 2.7.1.121). Catalysed by phosphoenolpyruvate---glycerone phosphotransferase subunit DhaK: BGK56_16085.
Pyruvate <=> Phosphoenolpyruvate. ATP + Pyruvate + H2O <=> AMP + Phosphoenolpyruvate + Orthophosphate (R00199, EC 2.7.9.2). Catalysed by pyruvate, water dikinase: BGK56_01520.
Pyruvate <=> Phosphoenolpyruvate. ATP + Pyruvate <=> ADP + Phosphoenolpyruvate (R00200, EC 2.7.1.40). Catalysed by pyruvate kinase: BGK56_01580, BGK56_02315.
Pyruvate <=> Acetyl-CoA. Pyruvate + CoA + NAD+ <=> Acetyl-CoA + CO2 + NADH + H+ (R00209, EC 1.2.1.104). Catalysed by pyruvate dehydrogenase E1 component: BGK56_07000; dihydrolipoyl dehydrogenase: BGK56_06990; pyruvate dehydrogenase E2 component (dihydrolipoyllysine-residue acetyltransferase): aceF (BGK56_06995).
4-Coumarate <=> 4-Hydroxystyrene. 4-Coumarate <=> 4-Hydroxystyrene + CO2 (R02952, EC 4.1.1.102). Catalysed by flavin prenyltransferase: BGK56_05820.
L-Tyrosine <=> 3-(4-Hydroxyphenyl)pyruvate. L-Tyrosine + 2-Oxoglutarate <=> 3-(4-Hydroxyphenyl)pyruvate + L-Glutamate (R00734, EC 2.6.1.1, 2.6.1.57, 2.6.1.9). Catalysed by aspartate aminotransferase: BGK56_19550; histidinol-phosphate aminotransferase: BGK56_04310, BGK56_19130; aromatic-amino-acid transaminase: BGK56_11000.
Dimethylallyl diphosphate <=> tRNA containing 6-isopentenyladenosine. Dimethylallyl diphosphate + tRNA adenine <=> Diphosphate + tRNA containing 6-isopentenyladenosine (R01122, EC 2.5.1.75). Catalysed by tRNA dimethylallyltransferase: BGK56_14850.
Dimethylallyl diphosphate <=> 1-Hydroxy-2-methyl-2-butenyl 4-diphosphate. Dimethylallyl diphosphate + 2 Oxidized ferredoxin + H2O <=> 1-Hydroxy-2-methyl-2-butenyl 4-diphosphate + 2 Reduced ferredoxin + 2 H+ (R08210, EC 1.17.7.4). Catalysed by 4-hydroxy-3-methylbut-2-en-1-yl diphosphate reductase: BGK56_10260.
Diacetyl <=> (S)-Acetoin. Diacetyl + NADH + H+ <=> (S)-Acetoin + NAD+ (R09078, EC 1.1.1.304). Catalysed by meso-butanediol dehydrogenase / (S,S)-butanediol dehydrogenase / diacetyl reductase: BGK56_07225; meso-butanediol dehydrogenase / (S,S)-butanediol dehydrogenase / diacetyl reductase: BGK56_06075.
L-Valine <=> 3-Methyl-2-oxobutanoic acid. L-Valine + Pyruvate <=> 3-Methyl-2-oxobutanoic acid + L-Alanine (R01215, EC 2.6.1.66). Catalysed by valine--pyruvate aminotransferase: BGK56_12020; alanine-synthesizing transaminase: BGK56_05740.
2-Oxoglutarate <=> Succinyl-CoA. 2-Oxoglutarate + CoA + NAD+ <=> Succinyl-CoA + CO2 + NADH + H+ (R08549, EC 1.2.1.105). Catalysed by 2-oxoglutarate dehydrogenase E1 component: BGK56_18560; dihydrolipoyl dehydrogenase: BGK56_06990; 2-oxoglutarate dehydrogenase E2 component (dihydrolipoamide succinyltransferase): BGK56_18565.
L-Glutamate <=> 2-Oxoglutarate. 2 L-Glutamate + NADP+ <=> L-Glutamine + 2-Oxoglutarate + NADPH + H+ (R00114, EC 1.4.1.13). Catalysed by glutamate synthase (NADPH) large chain: BGK56_16515; glutamate synthase (NADPH) small chain: BGK56_16510.
L-Glutamate <=> L-Glutamyl 5-phosphate. ATP + L-Glutamate <=> ADP + L-Glutamyl 5-phosphate (R00239, EC 2.7.2.11). Catalysed by glutamate 5-kinase: BGK56_08735.
L-Glutamate <=> N-Acetyl-L-glutamate. Acetyl-CoA + L-Glutamate <=> CoA + N-Acetyl-L-glutamate (R00259, EC 2.3.1.1). Catalysed by amino-acid N-acetyltransferase: BGK56_17350.
N-Acetyl-L-glutamate <=> N-Acetyl-L-glutamate 5-phosphate. ATP + N-Acetyl-L-glutamate <=> ADP + N-Acetyl-L-glutamate 5-phosphate (R02649, EC 2.7.2.8). Catalysed by acetylglutamate kinase: BGK56_14120.
Uroporphyrinogen I <=> Coproporphyrinogen I. Uroporphyrinogen I <=> Coproporphyrinogen I + 4 CO2 (R04972, EC 4.1.1.37). Catalysed by uroporphyrinogen decarboxylase: BGK56_11565.
Heme <=> Heme O. Heme + H2O + trans,trans-Farnesyl diphosphate <=> Heme O + Diphosphate (R07411, EC 2.5.1.141). Catalysed by heme o synthase: BGK56_09915.
3-Phospho-D-glycerate <=> 3-Phospho-D-glyceroyl phosphate. ATP + 3-Phospho-D-glycerate <=> ADP + 3-Phospho-D-glyceroyl phosphate (R01512, EC 2.7.2.3). Catalysed by phosphoglycerate kinase: BGK56_09660.
3-Phospho-D-glycerate <=> 3-Phosphonooxypyruvate. 3-Phospho-D-glycerate + NAD+ <=> 3-Phosphonooxypyruvate + NADH + H+ (R01513, EC 1.1.1.95). Catalysed by D-3-phosphoglycerate dehydrogenase / 2-oxoglutarate reductase: BGK56_06880, BGK56_12935.
L-Serine <=> Pyruvate. L-Serine <=> Pyruvate + Ammonia (R00220, EC 4.3.1.17, 4.3.1.19). Catalysed by L-serine dehydratase: BGK56_03855, BGK56_19175; threonine dehydratase: BGK56_14530.
L-Serine <=> O-Phospho-L-serine. O-Phospho-L-serine + H2O <=> L-Serine + Orthophosphate (R00582, EC 3.1.3.3). Catalysed by phosphoserine phosphatase: BGK56_10420.
O-Phospho-L-serine <=> 3-Phosphonooxypyruvate. O-Phospho-L-serine + 2-Oxoglutarate <=> 3-Phosphonooxypyruvate + L-Glutamate (R04173, EC 2.6.1.52). Catalysed by phosphoserine aminotransferase: BGK56_19450.
L-Serine <=> L-Cysteine. L-Serine + Hydrogen sulfide <=> L-Cysteine + H2O (R00891, EC 4.2.1.22). Catalysed by cystathionine beta-synthase: BGK56_13330.
L-Serine <=> L-Cystathionine. L-Serine + L-Homocysteine <=> L-Cystathionine + H2O (R01290, EC 4.2.1.22). Catalysed by cystathionine beta-synthase: BGK56_13330.
L-Homocysteine <=> L-Methionine. 5-Methyltetrahydrofolate + L-Homocysteine <=> Tetrahydrofolate + L-Methionine (R00946, EC 2.1.1.13). Catalysed by 5-methyltetrahydrofolate--homocysteine methyltransferase: BGK56_11455.
2-(2'-Methylthio)ethylmalic acid <=> 3-(2'-Methylthio)ethylmalic acid (R08620, EC 4.2.1.170). Catalysed by 3-isopropylmalate/(R)-2-methylmalate dehydratase large subunit: BGK56_07185.
2-Oxo-5-methylthiopentanoic acid <=> Homomethionine. 2-Oxo-5-methylthiopentanoic acid + L-Amino acid <=> Homomethionine + 2-Oxo acid (R08622, EC 2.6.1.-). Catalysed by branched-chain amino acid aminotransferase: BGK56_14520.
L-Homocysteine <=> L-Methionine. 5-Methyltetrahydropteroyltri-L-glutamate + L-Homocysteine <=> Tetrahydropteroyltri-L-glutamate + L-Methionine (R04405, EC 2.1.1.14). Catalysed by 5-methyltetrahydropteroyltriglutamate--homocysteine methyltransferase: BGK56_10915.
D-Glycerate <=> 2-Phospho-D-glycerate. D-Glycerate + ATP <=> 2-Phospho-D-glycerate + ADP (R08572, EC 2.7.1.165). Catalysed by glycerate 2-kinase: BGK56_15940.
2-Phospho-D-glycerate <=> Phosphoenolpyruvate. 2-Phospho-D-glycerate <=> Phosphoenolpyruvate + H2O (R00658, EC 4.2.1.11). Catalysed by enolase 1/2/3: BGK56_07905.
2-Phospho-D-glycerate <=> 3-Phospho-D-glycerate (R01518, EC 5.4.2.11). Catalysed by 2,3-bisphosphoglycerate-dependent phosphoglycerate mutase: gpmA (BGK56_18685); 2,3-bisphosphoglycerate-dependent phosphoglycerate mutase: BGK56_10380.
Ammonia <=> Carbamoyl phosphate. ATP + Ammonia + HCO3- <=> ADP + Carbamoyl phosphate + H2O (R00150, EC 2.7.2.2). Catalysed by carbamate kinase: BGK56_12685.
Ammonia <=> L-Glutamine. L-Glutamine + H2O <=> L-Glutamate + Ammonia (R00256, EC 3.5.1.2, 6.3.5.5). Catalysed by glutaminase: BGK56_08930; carbamoyl-phosphate synthase large subunit: BGK56_10150; carbamoyl-phosphate synthase small subunit: BGK56_10155.
L-Proline <=> (S)-1-Pyrroline-5-carboxylate. L-Proline + NAD+ <=> (S)-1-Pyrroline-5-carboxylate + NADH + H+ (R01248, EC 1.5.1.2). Catalysed by pyrroline-5-carboxylate reductase: BGK56_08900.
L-Proline <=> (S)-1-Pyrroline-5-carboxylate. L-Proline + NADP+ <=> (S)-1-Pyrroline-5-carboxylate + NADPH + H+ (R01251, EC 1.5.1.2). Catalysed by pyrroline-5-carboxylate reductase: BGK56_08900.
L-Proline <=> (S)-1-Pyrroline-5-carboxylate. L-Proline + Quinone <=> (S)-1-Pyrroline-5-carboxylate + Hydroquinone (R01253, EC 1.5.5.2). Catalysed by RHH-type transcriptional regulator, proline utilization regulon repressor / proline dehydrogenase / delta 1-pyrroline-5-carboxylate dehydrogenase: putA (BGK56_00200).
ATP + Glycerol <=> ADP + sn-Glycerol 3-phosphate (R00847, EC 2.7.1.30). Catalysed by glycerol kinase: BGK56_13980.
CDP-diacylglycerol <=> Phosphatidylserine. CDP-diacylglycerol + L-Serine <=> CMP + Phosphatidylserine (R01800, EC 2.7.8.8). Catalysed by CDP-diacylglycerol---serine O-phosphatidyltransferase: pssA (BGK56_18025).
Phosphatidylserine <=> Phosphatidylethanolamine. Phosphatidylserine <=> Phosphatidylethanolamine + CO2 (R02055, EC 4.1.1.65). Catalysed by phosphatidylserine decarboxylase: BGK56_14800.
Phosphatidate <=> CDP-diacylglycerol. CTP + Phosphatidate <=> Diphosphate + CDP-diacylglycerol (R01799, EC 2.7.7.41). Catalysed by phosphatidate cytidylyltransferase: BGK56_13920, BGK56_17850.
Phosphatidate <=> 1-Acyl-sn-glycerol 3-phosphate. Phosphatidate + CoA <=> 1-Acyl-sn-glycerol 3-phosphate + Acyl-CoA (R02241, EC 2.3.1.51). Catalysed by 1-acyl-sn-glycerol-3-phosphate acyltransferase: BGK56_17055.
1,2-Diacyl-sn-glycerol <=> Phosphatidate. ATP + 1,2-Diacyl-sn-glycerol <=> ADP + Phosphatidate (R02240, EC 2.7.1.107). Catalysed by diacylglycerol kinase (ATP): BGK56_11410.
Phosphatidylcholine <=> (9Z,12Z,15Z)-Octadecatrienoic acid. Phosphatidylcholine + H2O <=> 1-Acyl-sn-glycero-3-phosphocholine + (9Z,12Z,15Z)-Octadecatrienoic acid (R07859, EC 3.1.1.4). Catalysed by phospholipase A1/A2: BGK56_14760.
